Path2Models BMID000000140458: Cysteine and methionine metabolism
Organism: Pseudomonas putida S16
37 reactions and 52 genes.
The model assigns no subsystems; reactions are grouped by the KEGG pathway of their KEGG reaction, so a group may be only a fragment of its pathway. Arrows are two-way because the pipeline did not curate directions.

- ATP + L-aspartate(1-) <=> 4-phosphonato-L-aspartic acid(2-) + ADP in the intracellular. ATP:L-aspartate 4-phosphotransferase (EC 2.7.2.4), encoded by PPS_3817 or MetaCyc_GH0R_3769_MONOMER. KEGG R00480.
- H(+) + 4-phosphonato-L-aspartic acid(2-) + NADPH <=> L-aspartate 4-semialdehyde + NADP(+) + phosphate in the intracellular. L-Aspartate-4-semialdehyde:NADP+ oxidoreductase (phosphorylating) (EC 1.2.1.11), encoded by PPS_1578 or MetaCyc_GH0R_1564_MONOMER or MetaCyc_GH0R_1565_MONOMER. KEGG R02291.
- H(+) + NADH(2-) + L-aspartate 4-semialdehyde <=> L-homoserine zwitterion + NAD(+) in the intracellular. L-Homoserine:NAD+ oxidoreductase (EC 1.1.1.3), encoded by PPS_0664 or PPS_1120. KEGG R01773.
- H(+) + L-aspartate 4-semialdehyde + NADPH <=> L-homoserine zwitterion + NADP(+) in the intracellular. L-homoserine:NADP+ oxidoreductase (EC 1.1.1.3), encoded by PPS_0664 or PPS_1120 or MetaCyc_GH0R_658_MONOMER or MetaCyc_GH0R_1106_MONOMER. KEGG R01775.
- CoA + O-acetyl-L-homoserine zwitterion <=> acetyl-CoA(4-) + L-homoserine zwitterion in the intracellular. Acetyl-CoA:L-homoserine O-acetyltransferase (EC 2.3.1.31), encoded by PPS_4942 or MetaCyc_GH0R_4880_MONOMER. KEGG R01776.
- CoA + O-acetyl-L-serine zwitterion <=> acetyl-CoA(4-) + L-serine in the intracellular. acetyl-CoA:L-serine O-acetyltransferase (EC 2.3.1.30), encoded by PPS_0221 or PPS_0906 or PPS_2791 or MetaCyc_GH0R_217_MONOMER or MetaCyc_GH0R_896_MONOMER or MetaCyc_GH0R_2753_MONOMER. KEGG R00586.
- 2-aminoacrylic acid + H2O <=> L-serine in the intracellular. L-Serine hydro-lyase (EC 4.3.1.17), encoded by PPS_0291 or PPS_1016 or PPS_2783. KEGG R00590.
- S-methyl-5-thio-alpha-D-ribose 1-phosphate(2-) <=> S-methyl-5-thio-D-ribulose 1-phosphate(2-) in the intracellular. 5-Methylthio-5-deoxy-D-ribose-1-phosphate ketol-isomerase (EC 5.3.1.23), encoded by PPS_1407 or MetaCyc_GH0R_1393_MONOMER. KEGG R04420.
- H2O + 5-(methylsulfanyl)-2,3-dioxopentyl phosphate(2-) <=> S-methyl-5-thio-D-ribulose 1-phosphate(2-) in the intracellular. S-methyl-5-thio-D-ribulose-1-phosphate hydro-lyase (EC 4.2.1.109), encoded by MetaCyc_GH0R_1393_MONOMER. KEGG R07392.
- adenine + 5-S-methyl-5-thio-alpha-D-ribofuranose <=> 5'-S-methyl-5'-thioadenosine + H2O in the intracellular. Methylthioadenosine methylthioribohydrolase (EC 3.2.2.16, 3.2.2.9), encoded by PPS_2722. KEGG R01401.
- H(+) + spermidine(3+) + 5'-S-methyl-5'-thioadenosine <=> putrescine + S-adenosylmethioninaminium in the intracellular. S-adenosylmethioninamine:putrescine 3-aminopropyltransferase (EC 2.5.1.16), no gene assigned. KEGG R01920.
- H(+) + S-adenosyl-L-methionine <=> CO(2) + S-adenosylmethioninaminium in the intracellular. S-adenosyl-L-methionine carboxy-lyase [(5-deoxy-5-adenosyl)(3-aminopropyl)methylsulfonium-forming] (EC 4.1.1.50), encoded by PPS_1968 or MetaCyc_GH0R_1946_MONOMER. KEGG R00178.
- H(+) + 5'-S-methyl-5'-thioadenosine + spermine(4+) <=> spermidine(3+) + S-adenosylmethioninaminium in the intracellular. S-adenosylmethioninamine:spermidine 3-aminopropyltransferase (EC 2.5.1.16, 2.5.1.22), no gene assigned. KEGG R02869.
- H2O + 5-(methylsulfanyl)-2,3-dioxopentyl phosphate(2-) <=> H(+) + 1,2-dihydroxy-3-keto-5-methylthiopentene + phosphate in the intracellular. 2-hydroxy-5-(methylthio)-3-oxopent-1-enyl phosphate phosphohydrolase (EC 3.1.3.77, 3.1.3.87), no gene assigned. KEGG R07394, R07395.
- H(+) + 4-methylthio-2-oxobutanoate + formate <=> dioxygen + 1,2-dihydroxy-3-keto-5-methylthiopentene in the intracellular. 1,2-dihydroxy-5-(methylthio)pent-1-en-3-one:oxygen oxidoreductase (formate-forming) (EC 1.13.11.54), encoded by PPS_1473. KEGG R07364.
- H(+) + dioxygen + 1,2-dihydroxy-3-keto-5-methylthiopentene <=> H(+) + 3-(methylthio)propionate + carbon monoxide(1+) + formate in the intracellular. 1,2-dihydroxy-5-(methylthio)pent-1-en-3-one:oxygen oxidoreductase (formate- and CO-forming) (EC 1.13.11.53), encoded by PPS_1473. KEGG R07363.
- H2O + dioxygen + L-methionine zwitterion <=> NH4(+) + hydrogen peroxide + 4-methylthio-2-oxobutanoate in the intracellular. L-Methionine:oxygen oxidoreductase (deaminating) (EC 1.4.3.2), encoded by PPS_1561 or PPS_3083. KEGG R00648.
- 4-methylthio-2-oxobutanoate + L-glutamate <=> 2-oxoglutarate + L-methionine zwitterion in the intracellular. R07396 (EC 2.6.1.2, 2.6.1.42, 2.6.1.5, 2.6.1.57, 2.6.1.6, 2.6.1.73), encoded by PPS_1561 or PPS_3083. KEGG R07396.
- L-methionine zwitterion + (6S)-5,6,7,8-tetrahydrofolate <=> homocysteine zwitterion + 5-methyltetrahydrofolate(2-) in the intracellular. 5-Methyltetrahydrofolate:L-homocysteine S-methyltransferase (EC 2.1.1.13, 2.1.1.14), encoded by PPS_1961 or PPS_4467 or MetaCyc_GH0R_1939_MONOMER. KEGG R00946.
- O-succinyl-L-homoserinate(1-) + hydrogen sulfide <=> homocysteine zwitterion + succinate(2-) in the intracellular. O4-succinyl-L-homoserine:hydrogen sulfide S-(3-amino-3-carboxypropyl)transferase (EC 2.5.1.-, 2.5.1.48, 4.2.99.9), encoded by PPS_1588 or MetaCyc_GH0R_1574_MONOMER or MetaCyc_GH0R_3687_MONOMER. KEGG R01288.
- homocysteine zwitterion + 5-methyltetrahydropteroyltri-L-glutamate(4-) <=> tetrahydropteroyltri-L-glutamate(4-) + L-methionine zwitterion in the intracellular. 5-Methyltetrahydropteroyltri-L-glutamate:L-homocysteine S-methyltransferase (EC 2.1.1.14), encoded by PPS_4467 or PPS_1961 or MetaCyc_GH0R_4409_MONOMER. KEGG R04405.
- H2O + ATP + L-methionine zwitterion <=> diphosphate(3-) + S-adenosyl-L-methionine + phosphate in the intracellular. ATP:L-methionine S-adenosyltransferase (EC 2.5.1.6), encoded by PPS_4811 or MetaCyc_GH0R_4751_MONOMER. KEGG R00177.
- H(+) + S-adenosyl-L-homocysteine + L-methionine zwitterion <=> homocysteine zwitterion + S-adenosyl-L-methionine in the intracellular. S-Adenosyl-L-methionine:L-homocysteine S-methyltransferase (EC 2.1.1.-, 2.1.1.10), encoded by PPS_1961 or PPS_4467 or MetaCyc_GH0R_652_MONOMER. KEGG R00650.
- S-adenosyl-L-homocysteine + H2O <=> homocysteine zwitterion + adenosine in the intracellular. S-Adenosyl-L-homocysteine hydrolase (EC 3.3.1.1), encoded by PPS_4820 or MetaCyc_GH0R_4760_MONOMER. KEGG R00192.
- O-acetyl-L-homoserine zwitterion + hydrogen sulfide <=> homocysteine zwitterion + acetate in the intracellular. O-acetyl-L-homoserine:hydrogen sulfide S-(3-amino-3-carboxypropyl)transferase (EC 2.5.1.49, 4.2.99.10, 4.2.99.8), encoded by PPS_2056 or MetaCyc_GH0R_2030_MONOMER. KEGG R01287.
- acetate + L-cysteine zwitterion <=> O-acetyl-L-serine zwitterion + hydrogen sulfide in the intracellular. O3-acetyl-L-serine:hydrogen-sulfide 2-amino-2-carboxyethyltransferase (EC 2.5.1.47, 2.5.1.49, 2.5.1.65, 4.2.99.8), encoded by PPS_1306 or PPS_3927 or MetaCyc_GH0R_1292_MONOMER or MetaCyc_GH0R_3879_MONOMER. KEGG R00897.
- H(+) + S-sulfo-L-cysteine + acetate <=> trioxidosulfanidosulfate(1-) + O-acetyl-L-serine zwitterion in the intracellular. O3-Acetyl-L-serine acetate-lyase (adding hydrogen sulfide) (EC 2.5.1.47, 2.5.1.48), encoded by PPS_1306. KEGG R03132.
- pyruvate + trioxidosulfanidosulfate(1-) <=> 3-mercaptopyruvate + HSO(3)(-) in the intracellular. 3-Mercaptopyruvate:cyanide sulfurtransferase (EC 2.8.1.2), encoded by PPS_4750 or PPS_4963. KEGG R03105.
- H(+) + thioredoxin + trioxidosulfanidosulfate(1-) + O-acetyl-L-homoserine zwitterion <=> homocysteine zwitterion + thioredoxin disulfide + acetate + HSO(3)(-) in the intracellular. O-acetyl-L-homoserine acetate-lyase (L-homocysteine forming) (EC 2.5.1.49), encoded by PPS_2056. KEGG R02026.
- H(+) + acetate + L-cystathionine dizwitterion <=> L-cysteine zwitterion + O-acetyl-L-homoserine zwitterion in the intracellular. O-Acetyl-L-homoserine succinate-lyase (adding cysteine) (EC 2.5.1.48, 2.5.1.49, 4.2.99.9), encoded by MetaCyc_GH0R_653_MONOMER. KEGG R03217.
- H2O + L-cystathionine dizwitterion <=> NH4(+) + 2-oxobutanoate + L-cysteine zwitterion in the intracellular. L-cystathionine cysteine-lyase (deaminating; 2-oxobutanoate-forming) (EC 4.4.1.1), encoded by MetaCyc_GH0R_3907_MONOMER. KEGG R01001.
- H2O + L-methionine zwitterion <=> NH4(+) + 2-oxobutanoate + methanethiol in the intracellular. L-methionine methanethiol-lyase (deaminating;2-oxobutanoate-forming) (EC 4.4.1.11), encoded by PPS_4385 or MetaCyc_GH0R_4329_MONOMER. KEGG R00654.
- H2O + L-cystathionine dizwitterion <=> homocysteine zwitterion + NH4(+) + pyruvate in the intracellular. L-cystathionine L-homocysteine-lyase (deaminating; pyruvate-forming) (EC 4.4.1.8), encoded by MetaCyc_GH0R_653_MONOMER. KEGG R01286.
- homocysteine zwitterion + betaine <=> N,N-dimethylglycine zwitterion + L-methionine zwitterion in the intracellular. Trimethylaminoacetate:L-homosysteine S-methyltransferase (EC 2.1.1.5), encoded by PPS_1961 or PPS_4467. KEGG R02821.
- homocysteine zwitterion + (S)-4,5-dihydroxypentane-2,3-dione <=> S-(5-deoxy-D-ribos-5-yl)-L-homocysteine zwitterion in the intracellular. S-(5-deoxy-D-ribos-5-yl)-L-homocysteine homocysteine-lyase [(4S)-4,5-dihydroxypentan-2,3-dione-forming] (EC 4.4.1.21), no gene assigned. KEGG R01291.
- adenine + S-(5-deoxy-D-ribos-5-yl)-L-homocysteine zwitterion <=> S-adenosyl-L-homocysteine + H2O in the intracellular. S-Adenosyl-L-homocysteine homocysteinylribohydrolase (EC 3.2.2.9), encoded by PPS_2722. KEGG R00194.
- H(+) + succinate(2-) + L-cystathionine dizwitterion <=> L-cysteine zwitterion + O-succinyl-L-homoserinate(1-) in the intracellular. O-Succinyl-L-homoserine succinate-lyase (adding cysteine) (EC 2.5.1.48, 4.2.99.9), encoded by MetaCyc_GH0R_653_MONOMER. KEGG R03260.

Genes: PPS_3817, MetaCyc_GH0R_3769_MONOMER, PPS_1578, MetaCyc_GH0R_1564_MONOMER, MetaCyc_GH0R_1565_MONOMER, PPS_0664, PPS_1120, MetaCyc_GH0R_658_MONOMER, MetaCyc_GH0R_1106_MONOMER, PPS_1588, MetaCyc_GH0R_1574_MONOMER, MetaCyc_GH0R_3687_MONOMER, PPS_1561, PPS_3083, PPS_1473, PPS_1407, MetaCyc_GH0R_1393_MONOMER, PPS_2722, PPS_1968, MetaCyc_GH0R_1946_MONOMER, PPS_1961, PPS_4467, MetaCyc_GH0R_1939_MONOMER, MetaCyc_GH0R_4409_MONOMER, PPS_4811, MetaCyc_GH0R_4751_MONOMER, PPS_4820, MetaCyc_GH0R_4760_MONOMER, PPS_4385, MetaCyc_GH0R_4329_MONOMER, PPS_1306, PPS_3927, MetaCyc_GH0R_1292_MONOMER, MetaCyc_GH0R_3879_MONOMER, PPS_0221, PPS_0906, PPS_2791, MetaCyc_GH0R_217_MONOMER, MetaCyc_GH0R_896_MONOMER, MetaCyc_GH0R_2753_MONOMER, PPS_0291, PPS_1016, PPS_2783, PPS_4750, PPS_4963, PPS_4942, MetaCyc_GH0R_4880_MONOMER, PPS_2056, MetaCyc_GH0R_2030_MONOMER, MetaCyc_GH0R_652_MONOMER, MetaCyc_GH0R_653_MONOMER, MetaCyc_GH0R_3907_MONOMER